Pathway: Sulfur relay system - Synechococcus sp. WH 8101
KEGG pathway synu04122
Organism: Synechococcus sp. WH 8101 (Prokaryotes > Bacteria > Cyanobacteriota > Synechococcus)
Genes are placed on KEGG's reference pathway by orthology. The organism may not use every step.
Only part of this genome's gene assignments is listed here.
Class: Genetic Information Processing > Folding, sorting and degradation

Genes:
  SynWH8101_2811: Cyclic pyranopterin monophosphate synthase accessory protein [K03637; EC 4.6.1.17]
  SynWH8101_2804: Cyclic pyranopterin phosphate synthase (MoaA) [K03639; EC 4.1.99.22]
